Gut microbiome atlas model msp_0036: Biotin metabolism
Organism: Bacteroides eggerthii (metagenomic species pangenome msp_0036)
5 reactions.
The model file names no subsystems; reactions are grouped by the subsystem or pathway that their identifiers have in BiGG, VMH, KEGG or MetaCyc, so a group may be only a fragment of its pathway.

1. Biotin:CoA ligase (AMP-forming), EC 6.2.1.11, 6.3.4.9, 6.3.4.10, 6.3.4.11, 6.3.4.15
   PPi + Biotinyl-5-AMP => ATP + H+ + BIOT  (cytosol)

2. 7,8-Diaminononanoate:carbon-dioxide cyclo-ligase, EC 6.3.3.3
   ATP + CO2 + 7-8-Diaminononanoate => ADP + Phosphate + 3 H+ + Dethiobiotin  (cytosol)

3. 6-Carboxyhexanoyl-CoA:L-alanine C-carboxyhexanoyltransferase, EC 2.3.1.47
   L-Alanine + H+ + Pimeloyl-CoA => CoA + CO2 + 8-Amino-7-oxononanoate  (cytosol)

4. S-Adenosyl-L-methionine:8-amino-7-oxononanoate aminotransferase, EC 2.6.1.62
   7-8-Diaminononanoate + S-Adenosyl-4-methylthio-2-oxobutanoate => S-Adenosyl-L-methionine + 8-Amino-7-oxononanoate  (cytosol)

5. Biotinyl-5'-AMP:apo-[carboxylase] ligase (AMP-forming), EC 6.3.4.9, 6.3.4.10, 6.3.4.11, 6.3.4.15
   Biotinyl-5-AMP + Apo-[carboxylase] => AMP + Holo-[carboxylase]  (cytosol)